One subsystem of Generated by homology with MetaCyc database (JunGeng/Microbiota-D3), a genome-scale metabolic model of Coprococcus eutactus ATCC 27759: 3 reactions and 5 genes.

reaction | equation | compartment | EC | gene rule | PMID
fumarase;fumarate hydratase;fumarase C;fumarase A;fumarase B | (S)-malate <=> fumarate + H2O | system | 4.2.1.2 | NQ536_RS00045 | -
citrate synthase | acetyl-CoA + oxaloacetate + H2O => citrate + CoA + H+ | system | 2.3.3.16, 2.3.3.1 | NQ536_RS10545 or NQ536_RS00585 or NQ536_RS11665 | -
isocitrate dehydrogenase;NADP-dependent isocitrate dehydrogenase;NADP+-dependent isocitrate dehydrogenase | NADP+ + D-threo-isocitrate <=> 2-oxoglutarate + CO2 + NADPH | system | 1.1.1.42 | NQ536_RS03925 | -

Genes: NQ536_RS00045, NQ536_RS10545, NQ536_RS00585, NQ536_RS11665, NQ536_RS03925

Subsystem: TCA cycle VII (acetate-producers)